A KEGG organism pathway
Organism: Cellulomonas sp. PSBB021 (Prokaryotes > Bacteria > Actinomycetota > Cellulomonas)
The steps and any description are KEGG's general ones. This genome's genes are matched to them by orthology.

Genes
- CBP52_10480: beta-galactosidase [K01190; EC 3.2.1.23]
- CBP52_16970: beta-N-acetylhexosaminidase [K12373; EC 3.2.1.52]
- CBP52_01070: beta-mannosidase [K01192; EC 3.2.1.25]
- CBP52_00935: alpha-L-fucosidase [K15923; EC 3.2.1.51]

Name of this pathway: Other glycan degradation - Cellulomonas sp. PSBB021
KEGG pathway cez00511
Class: Metabolism > Glycan biosynthesis and metabolism
